Oscillatoria-nigro-viridis (paromita98/RECONSTRUCTION-OF-GENOME-SCALE-METABOLIC-MODEL): menaquinol-11 biosynthesis
Organism: an organism or community that the file does not name
3 reactions.

- S-Adenosyl-L-methionine + Demethylphylloquinone -> H+ + S-Adenosyl-homocysteine + Vitamin K1 in the cytosol. rxn04674 (EC 2.1.1.163), no gene assigned.
- S-Adenosyl-L-methionine + 2-Demethylmenaquinol 8 -> H+ + S-Adenosyl-homocysteine + Menaquinol 8 in the cytosol. S-adenosylmethione:2-demthylmenaquinole methyltransferase (menaquinone 8) (EC 2.1.1.163), no gene assigned.
- S-Adenosyl-L-methionine + 2-[(2E,6E,10E,14E,18E)-3,7,11,15,19,23-hexamethyltetracosa-2,6,10,14,18,22-hexaen-1-yl]naphthalene-1,4-diol -> H+ + S-Adenosyl-homocysteine + Menaquinol6 in the cytosol. RXN-9220 (EC 2.1.1.163), no gene assigned.